One subsystem of iCY1106 (ModelSEED/ModelSEEDDatabase), a genome-scale metabolic model of an organism or community that the file does not name: 3 reactions and 3 genes.

1. Squalene synthase, EC 2.5.1.21
   3 H+ + NADPH + 2 2-trans,6-trans-farnesyl diphosphate → 2 diphosphate + NADP+ + squalene  (cytoplasm)
   Genes: MA-067-312

2. squalene monooxygenase, EC 1.14.13.132
   H+ + NADPH + oxygen + squalene → H2O + NADP+ + (s)-2,3-epoxysqualene  (cytoplasm)
   Genes: MA-184-86

3. Lanosterol synthase, EC 5.4.99.7
   (s)-2,3-epoxysqualene → lanosterol  (cytoplasm)
   Genes: MA-210-65

Subsystem: Metabolism of Terpenoids and Polyketides:Sesquiterpenoid and triterpenoid biosynthesis